GCA_000026225.1 (dienerlab/2026_strain_course): poly(glycerol phosphate) wall teichoic acid biosynthesis
Organism: an organism or community that the file does not name
5 reactions and 9 genes.

- H2O + ATP → Phosphate + H+ + ADP in the cytosol. ATP phosphohydrolase (protein-secreting) (EC 7.6.2.2), encoded by CU928158_2_3816 or CU928158_2_1205 or CU928158_2_1425 or CU928158_2_2227 or CU928158_2_3252 or CU928158_2_3899 or CU928158_2_929. KEGG R00086; MetaNetX MNXR96131.
- H2O + UDP-N-acetylglucosamine → UDP + N-Acetyl-D-mannosamine in the cytosol. UDP-N-acetyl-D-glucosamine 2-epimerase (EC 5.1.3.14), encoded by CU928158_2_3529. KEGG R00414; MetaNetX MNXR105025.
- UDP-N-acetylglucosamine ⇌ UDP-N-acetyl-D-mannosamine in the cytosol. UDP-N-acetyl-D-glucosamine 2-epimerase (EC 5.1.3.14), encoded by CU928158_2_3529. MetaNetX MNXR105024.
- H2O + UDP-N-acetyl-D-mannosamine → UDP + N-Acetyl-D-mannosamine in the cytosol. N-acetyl-D-mannosamine N-acetylmannosaminohydrolase (EC 5.1.3.14), encoded by CU928158_2_3529. MetaNetX MNXR107680.
- UDP-N-acetylglucosamine + Undecaprenylphosphate ⇌ UMP + Undecaprenyl diphospho N-acetyl-glucosamine in the cytosol. UDP-N-acetyl-D-glucosamine:undecaprenyl-phosphate N-acetyl-D-glucosamine phosphotransferase (EC 2.7.8.33), encoded by CU928158_2_3531.